Valine, leucine and isoleucine degradation in an organism or community that the file does not name
Subsystem of Suppl1_candida_albicans_GSMM (mohammadmirhakkak/Calbicans_LRhamnosus_EpithelialCells_Interaction), a genome-scale metabolic model of an organism or community that the file does not name. It holds 3 reactions.
The model file names no subsystems; reactions are grouped by the subsystem or pathway that their identifiers have in BiGG, VMH, KEGG or MetaCyc, so a group may be only a fragment of its pathway.

1. L-3-Amino-isobutanoate:2-oxoglutarate aminotransferase (R04188KEGGR04188)
   L-glutamate + (S)-Methylmalonate semialdehyde -> 2-oxoglutarate + (S)-3-amino-2-methylpropanoate  (cytosol)

2. (S)-Methylmalonate semialdehyde:NAD+ oxidoreductase (R03869KEGGR03869)
   H2O + NAD(+) + (S)-Methylmalonate semialdehyde -> NADH + methylmalonate  (cytosol)

3. 3-hydroxyisovaleryl-CoA hydro-lyase (R04137KEGGR04137)
   H2O + 3-methylbut-2-enoyl-CoA -> 3-Hydroxyisovaleryl-CoA  (cytosol)